NAD salvage pathway V (PNC V cycle) in Pseudomonas mandelii
Subsystem of Pseudomonas_mandelii (AuReMe/HoloInteract), a genome-scale metabolic model of Pseudomonas mandelii. It holds 5 reactions and 5 genes.

- a [histone]-N6-acetyl-L-lysine + NAD+ + H2O => a [histone]-L-lysine + 2''-O-acetyl-ADP-ribose + nicotinamide in the cytosol. NAD-dependent protein deacetylase, encoded by K3369_RS18850.
- nicotinamide + H2O => ammonium + nicotinate in the cytosol. bifunctional nicotinamidase/pyrazinamidase, encoded by K3369_RS14665.
- nicotinate + 5-phospho-α-D-ribose 1-diphosphate + ATP + H2O => β-nicotinate D-ribonucleotide + diphosphate + ADP + phosphate in the cytosol. nicotinate phosphoribosyltransferase, encoded by K3369_RS03685.
- β-nicotinate D-ribonucleotide + ATP + H+ => nicotinate adenine dinucleotide + diphosphate in the cytosol. nicotinate-nucleotide adenylyltransferase, encoded by K3369_RS27655.
- ATP + nicotinate adenine dinucleotide + L-glutamine + H2O => H+ + L-glutamate + AMP + diphosphate + NAD+ in the cytosol. NAD+ synthase (glutamine-hydrolyzing), encoded by K3369_RS03680.

Genes: K3369_RS03680, K3369_RS27655, K3369_RS14665, K3369_RS03685, K3369_RS18850